One subsystem of Lactobacillus backii strain TMW 1.1989 (Tjmoutinho/Lactobacillus), a genome-scale metabolic model of Loigolactobacillus backii: 3 reactions and 1 gene.
The model file names no subsystems; reactions are grouped by the subsystem or pathway that their identifiers have in BiGG, VMH, KEGG or MetaCyc, so a group may be only a fragment of its pathway.

- H2O + GTP => Formate + H+ + 7,8-Dihydroneopterin 3'-triphosphate in the cytosol. GTP 7,8-8,9-dihydrolase (EC 3.5.4.16), encoded by 375175_._20_._peg_._1561.
- 1-4-Dihydroxy-2-naphthoate + Farnesylfarnesylgeraniol => CO2 + PPi + 2-Demethylmenaquinol 8 in the cytosol. 1,4-dihydroxy-2-naphthoate octaprenyltransferase (EC 2.5.1.74), no gene assigned.
- S-Adenosyl-L-methionine + 2-Demethylmenaquinol 8 => S-Adenosyl-homocysteine + H+ + Menaquinol 8 in the cytosol. S-adenosylmethione:2-demthylmenaquinole methyltransferase (menaquinone 8) (EC 2.1.1.163), no gene assigned.

Subsystem: superpathway of chorismate metabolism